AGORA2 Salmonella enterica subsp enterica serovar Agona str 21 H 10: Fluorobenzoate degradation
Organism: Salmonella enterica subsp enterica serovar Agona str 21 H 10
3 reactions and 1 gene.

reaction | equation | compartment | EC | gene rule | PMID
3-fluorocyclohexadiene-cis,cis-1,2-diol-1-carboxylate:NAD+oxidoreductase (decarboxylating) | 3-Fluorocyclohexadiene-cis,cis-1,2-diol-1-carboxylate + NAD+ → 3-Fluorocatechol + CO2 + NADH | cytosol | - | WP_001112174.1 | -
4-fluorocyclohexadiene-cis,cis-1,2-diol-1-carboxylate:NAD+oxidoreductase (decarboxylating) | 4-Fluorocyclohexadiene-cis,cis-1,2-diol-1-carboxylate + NAD+ ⇌ 4-Fluorocatechol + CO2 + NADH | cytosol | - | WP_001112174.1 | -
5-Fluorocyclohexadiene-cis,cis-1,2-diol-1-carboxylate:NAD+oxidoreductase (decarboxylating) | 5-Fluorocyclohexadiene-cis,cis-1,2-diol-1-carboxylate + NAD+ ⇌ 4-Fluorocatechol + CO2 + NADH | cytosol | - | WP_001112174.1 | -